Mergem of  translated to metanetx (mergem v1.1.0) (natJimenez/eukaryo_methods): gluconeogenesis I
Organism: an organism or community that the file does not name
10 reactions and 111 genes.

- (S)-malate + NAD+ => pyruvate + CO2 + NADH in the cytosol. malate dehydrogenase (oxaloacetate-decarboxylating), encoded by gp_EGW__ZERO____FIVE____NINE____ZERO____SEVEN______FOUR____SIX______ONE__ or gp_EGW__ZERO____FOUR____FOUR____THREE____THREE______FOUR____SIX______ONE__ or gp_EGV__NINE____EIGHT____NINE____NINE____FOUR______FOUR____SIX______ONE__ or gp_EGV__NINE____FOUR____FIVE____ONE____FOUR______FOUR____SIX______ONE__ or gp_EGW__ZERO____NINE____NINE____SEVEN____TWO______FOUR____SIX______ONE__.
- 2-phospho-D-glycerate <=> phosphoenolpyruvate + H2O in the cytosol. enolase, encoded by gp_EGW__ZERO____SEVEN____NINE____NINE____SIX______FOUR____SIX______ONE__ or gp_EGV__NINE____SIX____SEVEN____ONE____ZERO______FOUR____SIX______ONE__ or gp_EGV__NINE____THREE____ZERO____TWO____THREE______FOUR____SIX______ONE__ or gp_EGV__NINE____TWO____NINE____SIX____NINE______FOUR____SIX______ONE__ or gp_EGW__ONE____THREE____SIX____THREE____FOUR______FOUR____SIX______ONE__ or gp_EGV__NINE____EIGHT____ONE____FIVE____FOUR______FOUR____SIX______ONE__ or gp_EGW__ZERO____ONE____EIGHT____SEVEN____THREE______FOUR____SIX______ONE__ or gp_EGV__NINE____NINE____FIVE____FIVE____ONE______FOUR____SIX______ONE__ or gp_EGW__ZERO____ONE____SEVEN____ONE____ZERO______FOUR____SIX______ONE__ or gp_EGW__ONE____FIVE____ZERO____SIX____FIVE______FOUR____SIX______ONE__ or gp_EGW__ZERO____FIVE____ZERO____FIVE____SIX______FOUR____SIX______ONE__ or gp_EGV__NINE____THREE____NINE____FOUR____THREE______FOUR____SIX______ONE__ or gp_EGV__NINE____TWO____ZERO____TWO____THREE______FOUR____SIX______ONE__ or gp_EGV__NINE____NINE____FIVE____FIVE____ZERO______FOUR____SIX______ONE__ or gp_EGV__NINE____SIX____FOUR____FOUR____NINE______FOUR____SIX______ONE__ or gp_EGV__NINE____EIGHT____FIVE____FOUR____EIGHT______FOUR____SIX______ONE__ or gp_EGW__ONE____THREE____SIX____THREE____TWO______FOUR____SIX______ONE__ or gp_EGW__ONE____THREE____SIX____THREE____THREE______FOUR____SIX______ONE__.
- 2-phospho-D-glycerate <=> 3-phospho-D-glycerate in the cytosol. phosphoglycerate mutase, encoded by gp_EGV__NINE____NINE____TWO____EIGHT____TWO______FOUR____SIX______ONE__ or gp_EGV__NINE____THREE____FOUR____SEVEN____FOUR______FOUR____SIX______ONE__ or gp_EGW__ZERO____EIGHT____SIX____ONE____NINE______FOUR____SIX______ONE__ or gp_EGV__NINE____EIGHT____FOUR____ZERO____FOUR______FOUR____SIX______ONE__ or gp_EGW__ONE____FOUR____ZERO____FIVE____FOUR______FOUR____SIX______ONE__.
- 3-phospho-D-glycerate + ATP <=> 3-phospho-D-glyceroyl-phosphate + ADP in the cytosol. phosphoglycerate kinase, encoded by gp_EGW__ZERO____THREE____SEVEN____NINE____THREE______FOUR____SIX______ONE__ or gp_EGW__ZERO____ZERO____THREE____ONE____TWO______FOUR____SIX______ONE__ or gp_EGW__ZERO____THREE____SEVEN____NINE____TWO______FOUR____SIX______ONE__ or gp_EGW__ZERO____SEVEN____SIX____NINE____THREE______FOUR____SIX______ONE__ or gp_EGW__ZERO____FIVE____EIGHT____THREE____THREE______FOUR____SIX______ONE__.
- D-glyceraldehyde 3-phosphate + phosphate + NAD+ <=> H+ + 3-phospho-D-glyceroyl-phosphate + NADH in the cytosol. glyceraldehyde-3-phosphate dehydrogenase, encoded by gp_EGW__ZERO____THREE____EIGHT____NINE____SEVEN______FOUR____SIX______ONE__ or gp_EGV__NINE____THREE____SIX____FOUR____THREE______FOUR____SIX______ONE__ or gp_EGV__NINE____ONE____SEVEN____ZERO____ONE______FOUR____SIX______ONE__ or gp_EGV__NINE____ONE____EIGHT____NINE____FIVE______FOUR____SIX______ONE__ or gp_EGV__NINE____TWO____ONE____NINE____SIX______FOUR____SIX______ONE__ or gp_EGW__ZERO____ZERO____SEVEN____TWO____ZERO______FOUR____SIX______ONE__ or gp_EGW__ONE____ZERO____TWO____ZERO____FIVE______FOUR____SIX______ONE__ or gp_EGV__NINE____THREE____SIX____FIVE____NINE______FOUR____SIX______ONE__ or gp_EGW__ZERO____ZERO____THREE____ONE____ONE______FOUR____SIX______ONE__ or gp_EGW__ONE____ZERO____TWO____ZERO____EIGHT______FOUR____SIX______ONE__ or gp_EGV__NINE____EIGHT____THREE____SEVEN____NINE______FOUR____SIX______ONE__ or gp_EGV__NINE____FIVE____NINE____SEVEN____THREE______FOUR____SIX______ONE__ or gp_EGV__NINE____SIX____SEVEN____ONE____SEVEN______FOUR____SIX______ONE__ or gp_EGW__ONE____THREE____THREE____FIVE____FIVE______FOUR____SIX______ONE__ or gp_EGV__NINE____ONE____SEVEN____ZERO____SEVEN______FOUR____SIX______ONE__ or gp_EGV__NINE____THREE____FIVE____TWO____SIX______FOUR____SIX______ONE__ or gp_EGW__ONE____TWO____FOUR____SEVEN____NINE______FOUR____SIX______ONE__ or gp_EGW__ONE____THREE____TWO____EIGHT____FOUR______FOUR____SIX______ONE__ or gp_EGW__ZERO____EIGHT____FIVE____FOUR____FOUR______FOUR____SIX______ONE__ or gp_EGW__ONE____ZERO____TWO____SIX____SIX______FOUR____SIX______ONE__ or gp_EGV__NINE____FOUR____SIX____EIGHT____NINE______FOUR____SIX______ONE__ or gp_EGV__NINE____FOUR____FIVE____TWO____TWO______FOUR____SIX______ONE__ or gp_EGV__NINE____EIGHT____TWO____ONE____SIX______FOUR____SIX______ONE__ or gp_EGV__NINE____ONE____EIGHT____NINE____SIX______FOUR____SIX______ONE__ or gp_EGW__ZERO____SEVEN____ONE____EIGHT____ZERO______FOUR____SIX______ONE__ or gp_EGW__ZERO____SEVEN____SEVEN____TWO____ONE______FOUR____SIX______ONE__ or gp_EGW__ZERO____NINE____SIX____SEVEN____FIVE______FOUR____SIX______ONE__ or gp_EGV__NINE____SIX____NINE____NINE____FIVE______FOUR____SIX______ONE__ or gp_EGW__ZERO____THREE____SEVEN____ZERO____NINE______FOUR____SIX______ONE__ or gp_EGV__NINE____NINE____SIX____THREE____EIGHT______FOUR____SIX______ONE__ or gp_EGW__ZERO____EIGHT____EIGHT____FOUR____FIVE______FOUR____SIX______ONE__ or gp_EGW__ZERO____THREE____EIGHT____THREE____THREE______FOUR____SIX______ONE__ or gp_EGV__NINE____EIGHT____TWO____ONE____SEVEN______FOUR____SIX______ONE__ or gp_EGV__NINE____ONE____SEVEN____ZERO____ZERO______FOUR____SIX______ONE__ or gp_EGW__ZERO____FOUR____THREE____FOUR____SEVEN______FOUR____SIX______ONE__ or gp_EGV__NINE____SEVEN____FIVE____SEVEN____ZERO______FOUR____SIX______ONE__ or gp_EGW__ONE____ZERO____ZERO____EIGHT____SEVEN______FOUR____SIX______ONE__ or gp_EGW__ZERO____NINE____SEVEN____EIGHT____THREE______FOUR____SIX______ONE__ or gp_EGW__ZERO____ONE____FIVE____ZERO____THREE______FOUR____SIX______ONE__ or gp_EGW__ZERO____NINE____SEVEN____SEVEN____ZERO______FOUR____SIX______ONE__ or gp_EGW__ZERO____NINE____SEVEN____SEVEN____ONE______FOUR____SIX______ONE__ or gp_EGV__NINE____SIX____ZERO____SEVEN____THREE______FOUR____SIX______ONE__ or gp_EGW__ZERO____THREE____FIVE____SIX____FIVE______FOUR____SIX______ONE__ or gp_EGV__NINE____ONE____SEVEN____ZERO____SIX______FOUR____SIX______ONE__ or gp_EGV__NINE____SEVEN____FIVE____SIX____NINE______FOUR____SIX______ONE__ or gp_EGW__ZERO____ONE____FIVE____SIX____FIVE______FOUR____SIX______ONE__ or gp_EGV__NINE____SIX____SEVEN____NINE____TWO______FOUR____SIX______ONE__ or gp_EGW__ZERO____ONE____FOUR____ONE____EIGHT______FOUR____SIX______ONE__ or gp_EGW__ZERO____ZERO____FIVE____ZERO____THREE______FOUR____SIX______ONE__ or gp_EGV__NINE____FIVE____TWO____FOUR____ONE______FOUR____SIX______ONE__ or gp_EGV__NINE____THREE____ZERO____NINE____NINE______FOUR____SIX______ONE__ or gp_EGV__NINE____THREE____FIVE____TWO____SEVEN______FOUR____SIX______ONE__ or gp_EGW__ZERO____ZERO____ONE____FIVE____NINE______FOUR____SIX______ONE__ or gp_EGW__ZERO____ONE____EIGHT____ONE____FIVE______FOUR____SIX______ONE__ or gp_EGW__ONE____THREE____EIGHT____ZERO____FOUR______FOUR____SIX______ONE__ or gp_EGV__NINE____FOUR____FIVE____TWO____THREE______FOUR____SIX______ONE__ or gp_EGW__ZERO____SEVEN____SEVEN____THREE____SEVEN______FOUR____SIX______ONE__ or gp_EGV__NINE____THREE____FIVE____TWO____EIGHT______FOUR____SIX______ONE__ or gp_EGW__ZERO____FOUR____ONE____FOUR____SEVEN______FOUR____SIX______ONE__ or gp_EGV__NINE____TWO____SIX____ONE____THREE______FOUR____SIX______ONE__ or gp_EGV__NINE____EIGHT____FIVE____TWO____FOUR______FOUR____SIX______ONE__ or gp_EGV__NINE____EIGHT____THREE____EIGHT____ONE______FOUR____SIX______ONE__ or gp_EGV__NINE____NINE____SIX____SEVEN____EIGHT______FOUR____SIX______ONE__ or gp_EGW__ONE____ZERO____SEVEN____NINE____FIVE______FOUR____SIX______ONE__.
- β-D-fructose 1,6-bisphosphate <=> D-glyceraldehyde 3-phosphate + glycerone phosphate in the cytosol. fructose-bisphosphate aldolase, encoded by gp_EGW__ONE____FIVE____TWO____THREE____ZERO______FOUR____SIX______ONE__ or gp_EGV__NINE____NINE____FOUR____TWO____EIGHT______FOUR____SIX______ONE__ or gp_EGW__ZERO____NINE____EIGHT____SIX____SEVEN______FOUR____SIX______ONE__ or gp_EGW__ZERO____ONE____FIVE____NINE____SEVEN______FOUR____SIX______ONE__ or gp_EGW__ONE____ONE____SEVEN____TWO____FIVE______FOUR____SIX______ONE__.
- D-glyceraldehyde 3-phosphate <=> glycerone phosphate in the cytosol. triose-phosphate isomerase, encoded by gp_EGV__NINE____NINE____ZERO____ZERO____FOUR______FOUR____SIX______ONE__ or gp_EGW__ZERO____ZERO____ZERO____SIX____EIGHT______FOUR____SIX______ONE__ or gp_EGW__ZERO____FOUR____THREE____FIVE____FOUR______FOUR____SIX______ONE__ or gp_EGW__ZERO____FIVE____FIVE____SEVEN____FIVE______FOUR____SIX______ONE__.
- β-D-fructose 1,6-bisphosphate + H2O => β-D-fructofuranose 6-phosphate + phosphate in the cytosol. fructose-1,6-bisphosphatase, encoded by gp_EGW__ONE____FOUR____SIX____ONE____SEVEN______FOUR____SIX______ONE__ or gp_EGW__ONE____FOUR____SIX____ONE____SIX______FOUR____SIX______ONE__.
- (S)-malate + NAD+ <=> oxaloacetate + NADH + H+ in the cytosol. malate dehydrogenase, encoded by gp_EGW__ZERO____ZERO____THREE____FIVE____EIGHT______FOUR____SIX______ONE__ or gp_EGW__ZERO____ONE____EIGHT____THREE____FIVE______FOUR____SIX______ONE__.
- (S)-malate + NADP+ => pyruvate + CO2 + NADPH in the cytosol. malate dehydrogenase, encoded by gp_EGW__ZERO____FIVE____NINE____ZERO____SEVEN______FOUR____SIX______ONE__ or gp_EGW__ZERO____FOUR____FOUR____THREE____THREE______FOUR____SIX______ONE__ or gp_EGV__NINE____EIGHT____NINE____NINE____FOUR______FOUR____SIX______ONE__ or gp_EGV__NINE____FOUR____FIVE____ONE____FOUR______FOUR____SIX______ONE__ or gp_EGV__NINE____SIX____ZERO____FIVE____SIX______FOUR____SIX______ONE__ or gp_EGW__ZERO____NINE____NINE____SEVEN____TWO______FOUR____SIX______ONE__.